Cardiolipin Biosynthesis CL(i-15:0/i-22:0/23:0/a-25:0) (PW565691)

Organism: Mus musculus
Category: Metabolic
Propagated by homology from PW516063

Description
Cardiolipin (CL) is an important component of the inner mitochondrial membrane where it constitutes about 20% of the total lipid composition. It is essential for the optimal function of numerous enzymes that are involved in mitochondrial energy metabolism (Wikipedia). Cardiolipin biosynthesis occurs mainly in the mitochondria, but there also exists an alternative synthesis route for CDP-diacylglycerol that takes place in the endoplasmic reticulum. This second route may supplement this pathway. All membrane-localized enzymes are coloured dark green in the image. First, dihydroxyacetone phosphate (or glycerone phosphate) from glycolysis is used by the cytosolic enzyme glycerol-3-phosphate dehydrogenase [NAD(+)] to synthesize sn-glycerol 3-phosphate. Second, the mitochondrial outer membrane enzyme glycerol-3-phosphate acyltransferase esterifies an acyl-group to the sn-1 position of sn-glycerol 3-phosphate to form 1-acyl-sn-glycerol 3-phosphate (lysophosphatidic acid or LPA). Third, the enzyme 1-acyl-sn-glycerol-3-phosphate acyltransferase converts LPA into phosphatidic acid (PA or 1,2-diacyl-sn-glycerol 3-phosphate) by esterifying an acyl-group to the sn-2 position of the glycerol backbone. PA is then transferred to the inner mitochondrial membrane to continue cardiolipin synthesis. Fourth, magnesium-dependent phosphatidate cytidylyltransferase catalyzes the conversion of PA into CDP-diacylglycerol. Fifth, CDP-diacylglycerol--glycerol-3-phosphate 3-phosphatidyltransferase synthesizes phosphatidylglycerophosphate (PGP). Sixth, phosphatidylglycerophosphatase and protein-tyrosine phosphatase dephosphorylates PGP to form phosphatidylglycerol (PG). Last, cardiolipin synthase catalyzes the synthesis of cardiolipin by transferring a phosphatidyl group from a second CDP-diacylglycerol to PG. It requires a divalent metal cation cofactor.

Reactions among these elements
1. Dihydroxyacetone phosphate + NADH => Glycerol 3-phosphate + NAD; catalysed by Glycerol-3-phosphate dehydrogenase [NAD(+)], cytoplasmic (Gpd1)
2. Isopentadecanoyl-CoA + Glycerol 3-phosphate => Coenzyme A + LysoPA(i-15:0/0:0); catalysed by Glycerol-3-phosphate acyltransferase

Proteins
Glycerol-3-phosphate dehydrogenase [NAD(+)], cytoplasmic (Gpd1, P13707); Glycerol-3-phosphate dehydrogenase [NAD(+)], cytoplasmic (Gpd1, Q5DTS5); 1-Acyl-sn-glycerol-3-phosphate acyltransferase epsilon (Agpat5, Q9D1E8); 1-acyl-sn-glycerol-3-phosphate acyltransferase epsilon (Agpat5, Q8CGN6); Phosphatidate cytidylyltransferase 2 (Cds2, Q99L43); Phosphatidate cytidylyltransferase 2 (Cds2, Q6NSU1); CDP-diacylglycerol--glycerol-3-phosphate 3-phosphatidyltransferase, mitochondrial (Pgs1, Q8BHF7); CDP-diacylglycerol--glycerol-3-phosphate 3-phosphatidyltransferase, mitochondrial (Pgs1, Q8R4R7); Phosphatidylglycerophosphatase and protein-tyrosine phosphatase 1 (Ptpmt1, Q66GT5); Phosphatidylglycerophosphatase and protein-tyrosine phosphatase 1 (Ptpmt1, Q9D622); Glycerol-3-phosphate acyltransferase; Cardiolipin synthase

Genes in the diagram
Gpam, Crls1

Metabolites
CDP-DG(i-15:0/i-22:0); Coenzyme A; Cytidine monophosphate; Cytidine triphosphate; Dihydroxyacetone phosphate; Glycerol 3-phosphate; Hydrogen Ion; Isodocosanoyl-CoA; Isopentadecanoyl-CoA; LysoPA(i-15:0/0:0); NAD; NADH; PG(16:0/16:0); Phosphate; Pyrophosphate; Water